GCF_903181455.1 (pascalaldo/bigg_models_data): Amino Acid Metabolism
Organism: an organism or community that the file does not name
28 reactions and 6 genes.
The model file names no subsystems; reactions are grouped by the subsystem or pathway that their identifiers have in BiGG, VMH, KEGG or MetaCyc, so a group may be only a fragment of its pathway.

reaction | equation | compartment | EC | gene rule | PMID
Aminopeptidase | Gly asn L + H2O ⇌ L-Asparagine + Glycine | cytosol | - | CLOINNGCF_903181455_10175 | -
Aminopeptidase | Gly asp L + H2O ⇌ L-Aspartate + Glycine | cytosol | - | CLOINNGCF_903181455_10175 | -
Aminopeptidase | Ala L asp L + H2O ⇌ L-Alanine + L-Aspartate | cytosol | - | CLOINNGCF_903181455_10175 | -
L-alanine dehydrogenase | L-Alanine + H2O + NAD+ → H+ + NADH + Ammonium + Pyruvate | cytosol | 1.4.1.1 | CLOINNGCF_903181455_15120 | -
Aminopeptidase | Ala-Gln + H2O ⇌ L-Alanine + L-Glutamine | cytosol | - | CLOINNGCF_903181455_10175 | -
Aminopeptidase | H2O + H+ + Met L ala L C8H16N2O3S ⇌ L-Alanine + L-Methionine | cytosol | - | CLOINNGCF_903181455_10175 | -
Aminopeptidase | Ala-L-Thr-L + H2O ⇌ L-Alanine + L-Threonine | cytosol | - | CLOINNGCF_903181455_10175 | -
Aminopeptidase | L-alanylglycine + H2O ⇌ L-Alanine + Glycine | cytosol | - | CLOINNGCF_903181455_10175 | -
Aminopeptidase | Ala L glu L + H2O ⇌ L-Alanine + L-Glutamate | cytosol | - | CLOINNGCF_903181455_10175 | -
Aminopeptidase | Ala-Leu + H2O ⇌ L-Alanine + L-Leucine | cytosol | - | CLOINNGCF_903181455_10175 | -
Aminopeptidase | Ala-His + H2O ⇌ L-Alanine + L-Histidine | cytosol | - | CLOINNGCF_903181455_10175 | -
Gly-Leu aminopeptidase | Gly-Leu + H2O ⇌ Glycine + L-Leucine + H+ | cytosol | - | CLOINNGCF_903181455_10175 | -
Aminopeptidase | Gly-Gln + H2O ⇌ L-Glutamine + Glycine | cytosol | - | CLOINNGCF_903181455_10175 | -
Carbamoyl-phosphate synthase (glutamine-hydrolysing) | 2 ATP + L-Glutamine + H2O + Bicarbonate → 2 ADP + Carbamoyl phosphate + L-Glutamate + 2 H+ + Phosphate | cytosol | - | CLOINNGCF_903181455_11155 and CLOINNGCF_903181455_11160 | -
Aminopeptidase | Gly glu L + H2O ⇌ L-Glutamate + Glycine | cytosol | - | CLOINNGCF_903181455_10175 | -
Ornithine transacetylase | N2-Acetyl-L-ornithine + L-Glutamate ⇌ N-Acetyl-L-glutamate + Ornithine | cytosol | 2.3.1.35 | CLOINNGCF_903181455_11475 | -
Aminopeptidase | Gly-Met + H2O ⇌ Glycine + L-Methionine | cytosol | - | CLOINNGCF_903181455_10175 | -
Gly-Cys aminopeptidase | Gly-Cys + H2O ⇌ L-Cysteine + Glycine + H+ | cytosol | - | CLOINNGCF_903181455_10175 | -
Gly-Phe aminopeptidase | Gly-Phe + H2O ⇌ Glycine + L-Phenylalanine + H+ | cytosol | - | CLOINNGCF_903181455_10175 | -
Gly-Try aminopeptidase | Gly-Tyr + H2O ⇌ Glycine + L-Tyrosine + H+ | cytosol | - | CLOINNGCF_903181455_10175 | -
Pyridoxal-5-phosphate synthase | Glyceraldehyde 3-phosphate + L-Glutamine + Alpha-D-Ribose 5-phosphate → L-Glutamate + 3 H2O + H+ + Phosphate + Pyridoxal 5'-phosphate | cytosol | - | - | -
Phospho-threonine phosphatase | H2O + L-Threonine O-3-phosphate ⇌ Phosphate + L-Threonine | cytosol | - | CLOINNGCF_903181455_15540 | -
L-Aspartate 2-oxoglutarate aminotransferase | L-Arogenate + Oxaloacetate ⇌ L-Aspartate + Prephenate + H+ | cytosol | - | - | -
Aminopeptidase | Gly pro L C7H12N2O3 + H2O → Glycine + H+ + L-Proline | cytosol | - | CLOINNGCF_903181455_10175 | -
Aminopeptidase | H2O + Proline-histidine-glutamine tripeptide → L-Glutamate + L-Histidine + L-Proline | cytosol | - | CLOINNGCF_903181455_10175 | -
Aminopeptidase | H2O + Lysine-glutamine-glycine tripeptide → L-Glutamate + Glycine + L-Lysine | cytosol | - | CLOINNGCF_903181455_10175 | -
Aminopeptidase | Glycine-glycine-glutamine tripeptide + H2O → L-Glutamine + 2 Glycine | cytosol | - | CLOINNGCF_903181455_10175 | -
Aminopeptidase | H2O + Serine-glutamine-glycine tripeptide → L-Glutamate + Glycine + L-Serine | cytosol | - | CLOINNGCF_903181455_10175 | -